A KEGG organism pathway
Organism: Bacillus cereus F837/76 (Prokaryotes > Bacteria > Bacilli > Bacillus) (part 1 of 3)
The steps and any description are KEGG's general ones. This genome's genes are matched to them by orthology.

Reaction sequence 1
Step 1: Pyruvate <=> (S)-2-Acetolactate. (S)-2-Acetolactate + CO2 <=> 2 Pyruvate (R00226, EC 2.2.1.6). Catalysed by acetolactate synthase I/II/III large subunit: bcf_04480, bcf_07075, bcf_09060; acetolactate synthase I/III small subunit: bcf_07080, bcf_09065.
Step 2: (S)-2-Acetolactate <=> 3-Hydroxy-3-methyl-2-oxobutanoic acid (R05071, EC 1.1.1.86). Catalysed by ketol-acid reductoisomerase: bcf_07085, bcf_09070.
Step 3: 3-Hydroxy-3-methyl-2-oxobutanoic acid <=> (R)-2,3-Dihydroxy-3-methylbutanoate. (R)-2,3-Dihydroxy-3-methylbutanoate + NADP+ <=> 3-Hydroxy-3-methyl-2-oxobutanoic acid + NADPH + H+ (R04440, EC 1.1.1.86). Catalysed by ketol-acid reductoisomerase: bcf_07085, bcf_09070.
  Alternative to steps 2-3: (S)-2-Acetolactate => (R)-2,3-Dihydroxy-3-methylbutanoate. (R)-2,3-Dihydroxy-3-methylbutanoate + NADP+ <=> (S)-2-Acetolactate + NADPH + H+ (R04439, EC 1.1.1.86). Catalysed by ketol-acid reductoisomerase: bcf_07085, bcf_09070.
Step 4: (R)-2,3-Dihydroxy-3-methylbutanoate <=> 3-Methyl-2-oxobutanoic acid. (R)-2,3-Dihydroxy-3-methylbutanoate <=> 3-Methyl-2-oxobutanoic acid + H2O (R04441, EC 4.2.1.9). Catalysed by dihydroxy-acid dehydratase: bcf_09075.
Step 5: 3-Methyl-2-oxobutanoic acid <=> L-Valine. L-Valine + 2-Oxoglutarate <=> 3-Methyl-2-oxobutanoic acid + L-Glutamate (R01214, EC 2.6.1.42). Catalysed by branched-chain amino acid aminotransferase: bcf_07070, bcf_09055.
Step 6: New starting compound: 2-Oxobutanoate <=> (S)-2-Aceto-2-hydroxybutanoate. Pyruvate + 2-Oxobutanoate <=> (S)-2-Aceto-2-hydroxybutanoate + CO2 (R08648, EC 2.2.1.6). Catalysed by acetolactate synthase I/II/III large subunit: bcf_04480, bcf_07075, bcf_09060; acetolactate synthase I/III small subunit: bcf_07080, bcf_09065.
Step 7: (S)-2-Aceto-2-hydroxybutanoate <=> (R)-3-Hydroxy-3-methyl-2-oxopentanoate (R05069, EC 1.1.1.86). Catalysed by ketol-acid reductoisomerase: bcf_07085, bcf_09070.
Step 8: (R)-3-Hydroxy-3-methyl-2-oxopentanoate <=> (R)-2,3-Dihydroxy-3-methylpentanoate. (R)-2,3-Dihydroxy-3-methylpentanoate + NADP+ <=> (R)-3-Hydroxy-3-methyl-2-oxopentanoate + NADPH + H+ (R05068, EC 1.1.1.86). Catalysed by ketol-acid reductoisomerase: bcf_07085, bcf_09070.
Step 9: (R)-2,3-Dihydroxy-3-methylpentanoate <=> (S)-3-Methyl-2-oxopentanoic acid. (R)-2,3-Dihydroxy-3-methylpentanoate <=> (S)-3-Methyl-2-oxopentanoic acid + H2O (R05070, EC 4.2.1.9). Catalysed by dihydroxy-acid dehydratase: bcf_09075.
Step 10: (S)-3-Methyl-2-oxopentanoic acid <=> L-Isoleucine. L-Isoleucine + 2-Oxoglutarate <=> (S)-3-Methyl-2-oxopentanoic acid + L-Glutamate (R02199, EC 2.6.1.42). Catalysed by branched-chain amino acid aminotransferase: bcf_07070, bcf_09055.

Reaction sequence 2
Step 1: 5-Phospho-alpha-D-ribose 1-diphosphate <=> 1-(5-Phospho-D-ribosyl)-ATP. 1-(5-Phospho-D-ribosyl)-ATP + Diphosphate <=> ATP + 5-Phospho-alpha-D-ribose 1-diphosphate (R01071, EC 2.4.2.17). Catalysed by ATP phosphoribosyltransferase: bcf_07115; ATP phosphoribosyltransferase regulatory subunit: bcf_07110.
Step 2: 1-(5-Phospho-D-ribosyl)-ATP <=> Phosphoribosyl-AMP. 1-(5-Phospho-D-ribosyl)-ATP + H2O <=> Phosphoribosyl-AMP + Diphosphate (R04035, EC 3.6.1.31). Catalysed by phosphoribosyl-ATP pyrophosphohydrolase: bcf_07150.
Step 3: Phosphoribosyl-AMP <=> 5-(5-Phospho-D-ribosylaminoformimino)-1-(5-phosphoribosyl)-imidazole-4-carboxamide. Phosphoribosyl-AMP + H2O <=> 5-(5-Phospho-D-ribosylaminoformimino)-1-(5-phosphoribosyl)-imidazole-4-carboxamide (R04037, EC 3.5.4.19). Catalysed by phosphoribosyl-AMP cyclohydrolase: bcf_07145.
Step 4: 5-(5-Phospho-D-ribosylaminoformimino)-1-(5-phosphoribosyl)-imidazole-4-carboxamide <=> N-(5'-Phospho-D-1'-ribulosylformimino)-5-amino-1-(5''-phospho-D-ribosyl)-4-imidazolecarboxamide (R04640, EC 5.3.1.16). Catalysed by phosphoribosylformimino-5-aminoimidazole carboxamide ribotide isomerase: bcf_07135.
Step 5: N-(5'-Phospho-D-1'-ribulosylformimino)-5-amino-1-(5''-phospho-D-ribosyl)-4-imidazolecarboxamide <=> D-erythro-1-(Imidazol-4-yl)glycerol 3-phosphate. N-(5'-Phospho-D-1'-ribulosylformimino)-5-amino-1-(5''-phospho-D-ribosyl)-4-imidazolecarboxamide + L-Glutamine <=> D-erythro-1-(Imidazol-4-yl)glycerol 3-phosphate + 1-(5'-Phosphoribosyl)-5-amino-4-imidazolecarboxamide + L-Glutamate (R04558, EC 4.3.2.10). Catalysed by imidazole glycerol-phosphate synthase subunit HisF: bcf_07140; imidazole glycerol-phosphate synthase subunit HisH: bcf_07130.
Step 6: D-erythro-1-(Imidazol-4-yl)glycerol 3-phosphate <=> 3-(Imidazol-4-yl)-2-oxopropyl phosphate. D-erythro-1-(Imidazol-4-yl)glycerol 3-phosphate <=> 3-(Imidazol-4-yl)-2-oxopropyl phosphate + H2O (R03457, EC 4.2.1.19). Catalysed by imidazoleglycerol-phosphate dehydratase: bcf_07125.
Step 7: 3-(Imidazol-4-yl)-2-oxopropyl phosphate <=> L-Histidinol phosphate. L-Histidinol phosphate + 2-Oxoglutarate <=> 3-(Imidazol-4-yl)-2-oxopropyl phosphate + L-Glutamate (R03243, EC 2.6.1.9). Catalysed by histidinol-phosphate aminotransferase: bcf_07685, bcf_14420.
Step 8: L-Histidinol phosphate <=> L-Histidinol. L-Histidinol phosphate + H2O <=> L-Histidinol + Orthophosphate (R03013, EC 3.1.3.15). Catalysed by histidinol-phosphatase (PHP family): bcf_07155.
Step 9: L-Histidinol <=> L-Histidinal. L-Histidinol + NAD+ <=> L-Histidinal + NADH + H+ (R03012, EC 1.1.1.23). Catalysed by histidinol dehydrogenase: bcf_07120.
Step 10: L-Histidinal <=> L-Histidine. L-Histidinal + H2O + NAD+ <=> L-Histidine + NADH + H+ (R01163, EC 1.1.1.23). Catalysed by histidinol dehydrogenase: bcf_07120.

Reaction sequence 3
Step 1: GTP <=> 2,5-Diamino-6-(5-phospho-D-ribosylamino)pyrimidin-4(3H)-one. GTP + 4 H2O <=> Formate + 2,5-Diamino-6-(5-phospho-D-ribosylamino)pyrimidin-4(3H)-one + 2 Orthophosphate (R00425, EC 3.5.4.25). Catalysed by 3,4-dihydroxy 2-butanone 4-phosphate synthase / GTP cyclohydrolase II: bcf_20455.
Step 2: 2,5-Diamino-6-(5-phospho-D-ribosylamino)pyrimidin-4(3H)-one <=> 5-Amino-6-(5'-phosphoribosylamino)uracil. 2,5-Diamino-6-(5-phospho-D-ribosylamino)pyrimidin-4(3H)-one + H2O <=> 5-Amino-6-(5'-phosphoribosylamino)uracil + Ammonia (R03459, EC 3.5.4.26). Catalysed by diaminohydroxyphosphoribosylaminopyrimidine deaminase / 5-amino-6-(5-phosphoribosylamino)uracil reductase: bcf_20445.
Step 3: 5-Amino-6-(5'-phosphoribosylamino)uracil <=> 5-Amino-6-(5'-phospho-D-ribitylamino)uracil. 5-Amino-6-(5'-phospho-D-ribitylamino)uracil + NADP+ <=> 5-Amino-6-(5'-phosphoribosylamino)uracil + NADPH + H+ (R03458, EC 1.1.1.193). Catalysed by diaminohydroxyphosphoribosylaminopyrimidine deaminase / 5-amino-6-(5-phosphoribosylamino)uracil reductase: bcf_20445.
Step 4: 5-Amino-6-(5'-phospho-D-ribitylamino)uracil <=> 5-Amino-6-(1-D-ribitylamino)uracil. 5-Amino-6-(5'-phospho-D-ribitylamino)uracil + H2O <=> 5-Amino-6-(1-D-ribitylamino)uracil + Orthophosphate (R07280, EC 3.1.3.104). Catalysed by 5-amino-6-(5-phospho-D-ribitylamino)uracil phosphatase: bcf_05865.
Step 5: New starting compound: D-Ribulose 5-phosphate <=> L-3,4-Dihydroxybutan-2-one 4-phosphate. D-Ribulose 5-phosphate <=> L-3,4-Dihydroxybutan-2-one 4-phosphate + Formate (R07281, EC 4.1.99.12). Catalysed by 3,4-dihydroxy 2-butanone 4-phosphate synthase / GTP cyclohydrolase II: bcf_20455.
Step 6: 5-Amino-6-(1-D-ribitylamino)uracil + L-3,4-Dihydroxybutan-2-one 4-phosphate <=> 6,7-Dimethyl-8-(D-ribityl)lumazine. 5-Amino-6-(1-D-ribitylamino)uracil + L-3,4-Dihydroxybutan-2-one 4-phosphate <=> 6,7-Dimethyl-8-(D-ribityl)lumazine + 2 H2O + Orthophosphate (R04457, EC 2.5.1.78). Catalysed by 6,7-dimethyl-8-ribityllumazine synthase: bcf_20460.
Step 7: 6,7-Dimethyl-8-(D-ribityl)lumazine <=> Riboflavin. 2 6,7-Dimethyl-8-(D-ribityl)lumazine <=> Riboflavin + 5-Amino-6-(1-D-ribitylamino)uracil (R00066, EC 2.5.1.9). Catalysed by riboflavin synthase: bcf_20450.
Step 8: Riboflavin <=> FMN. ATP + Riboflavin <=> ADP + FMN (R00549, EC 2.7.1.26). Catalysed by riboflavin kinase / FMN adenylyltransferase: bcf_10180, bcf_18905.
Step 9: FMN <=> FAD. ATP + FMN <=> Diphosphate + FAD (R00161, EC 2.7.7.2). Catalysed by riboflavin kinase / FMN adenylyltransferase: bcf_10180, bcf_18905.

Reaction sequence 4
Step 1: Chorismate <=> Isochorismate (R01717, EC 5.4.4.2). Catalysed by isochorismate synthase: bcf_11785; menaquinone-specific isochorismate synthase: bcf_24350.
Step 2: Isochorismate <=> 2-Succinyl-5-enolpyruvyl-6-hydroxy-3-cyclohexene-1-carboxylate. Isochorismate + 2-Oxoglutarate <=> 2-Succinyl-5-enolpyruvyl-6-hydroxy-3-cyclohexene-1-carboxylate + CO2 (R08165, EC 2.2.1.9). Catalysed by 2-succinyl-5-enolpyruvyl-6-hydroxy-3-cyclohexene-1-carboxylate synthase: bcf_24345.
Step 3: 2-Succinyl-5-enolpyruvyl-6-hydroxy-3-cyclohexene-1-carboxylate <=> (1R,6R)-6-Hydroxy-2-succinylcyclohexa-2,4-diene-1-carboxylate. 2-Succinyl-5-enolpyruvyl-6-hydroxy-3-cyclohexene-1-carboxylate <=> (1R,6R)-6-Hydroxy-2-succinylcyclohexa-2,4-diene-1-carboxylate + Pyruvate (R08166, EC 4.2.99.20). Catalysed by 2-succinyl-6-hydroxy-2,4-cyclohexadiene-1-carboxylate synthase: bcf_24340.
Step 4: (1R,6R)-6-Hydroxy-2-succinylcyclohexa-2,4-diene-1-carboxylate <=> 2-Succinylbenzoate. 2-Succinylbenzoate + H2O <=> (1R,6R)-6-Hydroxy-2-succinylcyclohexa-2,4-diene-1-carboxylate (R04031, EC 4.2.1.113). Catalysed by o-succinylbenzoate synthase: bcf_24325.
Step 5: 2-Succinylbenzoate <=> 2-Succinylbenzoyl-CoA. ATP + 2-Succinylbenzoate + CoA <=> AMP + Diphosphate + 2-Succinylbenzoyl-CoA (R04030, EC 6.2.1.26). Catalysed by o-succinylbenzoate---CoA ligase: bcf_24330.
Step 6: 2-Succinylbenzoyl-CoA <=> 1,4-Dihydroxy-2-naphthoyl-CoA. 2-Succinylbenzoyl-CoA <=> 1,4-Dihydroxy-2-naphthoyl-CoA + H2O (R07263, EC 4.1.3.36). Catalysed by naphthoate synthase: bcf_24335.
Step 7: 1,4-Dihydroxy-2-naphthoyl-CoA <=> 1,4-Dihydroxy-2-naphthoate. 1,4-Dihydroxy-2-naphthoyl-CoA + H2O <=> 1,4-Dihydroxy-2-naphthoate + CoA (R07262, EC 3.1.2.28). Catalysed by 1,4-dihydroxy-2-naphthoyl-CoA hydrolase: bcf_24645.
Step 8: 1,4-Dihydroxy-2-naphthoate + all-trans-Polyprenyl diphosphate <=> Demethylmenaquinol. all-trans-Polyprenyl diphosphate + 1,4-Dihydroxy-2-naphthoate <=> Demethylmenaquinol + Diphosphate + CO2 (R10757, EC 2.5.1.74). Catalysed by 1,4-dihydroxy-2-naphthoate polyprenyltransferase: bcf_15555, bcf_24355.
Step 9: Demethylmenaquinol <=> Menaquinol. Demethylmenaquinol + S-Adenosyl-L-methionine <=> Menaquinol + S-Adenosyl-L-homocysteine (R09736, EC 2.1.1.163). Catalysed by demethylmenaquinone methyltransferase / 2-methoxy-6-polyprenyl-1,4-benzoquinol methylase: bcf_07660.

Reaction sequence 5
Step 1: D-Glyceraldehyde 3-phosphate + Pyruvate <=> 1-Deoxy-D-xylulose 5-phosphate. Pyruvate + D-Glyceraldehyde 3-phosphate <=> 1-Deoxy-D-xylulose 5-phosphate + CO2 (R05636, EC 2.2.1.7). Catalysed by 1-deoxy-D-xylulose-5-phosphate synthase: bcf_20760.
Step 2: 1-Deoxy-D-xylulose 5-phosphate <=> 2-C-Methyl-D-erythritol 4-phosphate. 2-C-Methyl-D-erythritol 4-phosphate + NADP+ <=> 1-Deoxy-D-xylulose 5-phosphate + NADPH + H+ (R05688, EC 1.1.1.267). Catalysed by 1-deoxy-D-xylulose-5-phosphate reductoisomerase: bcf_18975.
Step 3: 2-C-Methyl-D-erythritol 4-phosphate <=> 4-(Cytidine 5'-diphospho)-2-C-methyl-D-erythritol. 2-C-Methyl-D-erythritol 4-phosphate + CTP <=> 4-(Cytidine 5'-diphospho)-2-C-methyl-D-erythritol + Diphosphate (R05633, EC 2.7.7.60). Catalysed by 2-C-methyl-D-erythritol 4-phosphate cytidylyltransferase: bcf_00550.
Step 4: 4-(Cytidine 5'-diphospho)-2-C-methyl-D-erythritol <=> 2-Phospho-4-(cytidine 5'-diphospho)-2-C-methyl-D-erythritol. 4-(Cytidine 5'-diphospho)-2-C-methyl-D-erythritol + ATP <=> 2-Phospho-4-(cytidine 5'-diphospho)-2-C-methyl-D-erythritol + ADP (R05634, EC 2.7.1.148). Catalysed by 4-diphosphocytidyl-2-C-methyl-D-erythritol kinase: bcf_00260.
Step 5: 2-Phospho-4-(cytidine 5'-diphospho)-2-C-methyl-D-erythritol <=> 2-C-Methyl-D-erythritol 2,4-cyclodiphosphate. 2-Phospho-4-(cytidine 5'-diphospho)-2-C-methyl-D-erythritol <=> 2-C-Methyl-D-erythritol 2,4-cyclodiphosphate + CMP (R05637, EC 4.6.1.12). Catalysed by 2-C-methyl-D-erythritol 2,4-cyclodiphosphate synthase: bcf_00555.
Step 6: 2-C-Methyl-D-erythritol 2,4-cyclodiphosphate <=> 1-Hydroxy-2-methyl-2-butenyl 4-diphosphate. 2-C-Methyl-D-erythritol 2,4-cyclodiphosphate + 2 Reduced ferredoxin <=> 1-Hydroxy-2-methyl-2-butenyl 4-diphosphate + H2O + 2 Oxidized ferredoxin (R08689, EC 1.17.7.1). Catalysed by (E)-4-hydroxy-3-methylbut-2-enyl-diphosphate synthase: bcf_21275. Alternatively: 1-Hydroxy-2-methyl-2-butenyl 4-diphosphate + H2O + Oxidized flavodoxin <=> 2-C-Methyl-D-erythritol 2,4-cyclodiphosphate + Reduced flavodoxin (R10859, EC 1.17.7.3). Catalysed by (E)-4-hydroxy-3-methylbut-2-enyl-diphosphate synthase: bcf_21275.
Step 7: 1-Hydroxy-2-methyl-2-butenyl 4-diphosphate <=> Isopentenyl diphosphate. 1-Hydroxy-2-methyl-2-butenyl 4-diphosphate + 2 Reduced ferredoxin + 2 H+ <=> Isopentenyl diphosphate + 2 Oxidized ferredoxin + H2O (R05884, EC 1.17.7.4). Catalysed by 4-hydroxy-3-methylbut-2-en-1-yl diphosphate reductase: bcf_21320.
Step 8: Isopentenyl diphosphate <=> Dimethylallyl diphosphate (R01123, EC 5.3.3.2). Catalysed by isopentenyl-diphosphate Delta-isomerase: bcf_07590.

Reaction sequence 6
Step 1: L-Aspartate <=> 4-Phospho-L-aspartate. ATP + L-Aspartate <=> ADP + 4-Phospho-L-aspartate (R00480, EC 2.7.2.4). Catalysed by aspartate kinase: bcf_08880, bcf_18860.
Step 2: 4-Phospho-L-aspartate <=> L-Aspartate 4-semialdehyde. L-Aspartate 4-semialdehyde + Orthophosphate + NADP+ <=> 4-Phospho-L-aspartate + NADPH + H+ (R02291, EC 1.2.1.11). Catalysed by aspartate-semialdehyde dehydrogenase: bcf_12090, bcf_18865.
Step 3: L-Aspartate 4-semialdehyde <=> (2S,4S)-4-Hydroxy-2,3,4,5-tetrahydrodipicolinate. L-Aspartate 4-semialdehyde + Pyruvate <=> (2S,4S)-4-Hydroxy-2,3,4,5-tetrahydrodipicolinate + H2O (R10147, EC 4.3.3.7). Catalysed by 4-hydroxy-tetrahydrodipicolinate synthase: bcf_13860, bcf_18855.
Step 4: (2S,4S)-4-Hydroxy-2,3,4,5-tetrahydrodipicolinate <=> 2,3,4,5-Tetrahydrodipicolinate. 2,3,4,5-Tetrahydrodipicolinate + NAD+ + H2O <=> (2S,4S)-4-Hydroxy-2,3,4,5-tetrahydrodipicolinate + NADH + H+ (R04198, EC 1.17.1.8). Catalysed by 4-hydroxy-tetrahydrodipicolinate reductase: bcf_07755. Alternatively: 2,3,4,5-Tetrahydrodipicolinate + NADP+ + H2O <=> (2S,4S)-4-Hydroxy-2,3,4,5-tetrahydrodipicolinate + NADPH + H+ (R04199, EC 1.17.1.8). Catalysed by 4-hydroxy-tetrahydrodipicolinate reductase: bcf_07755.
Step 5: 2,3,4,5-Tetrahydrodipicolinate <=> LL-2,6-Diaminoheptanedioate. LL-2,6-Diaminoheptanedioate + 2-Oxoglutarate <=> 2,3,4,5-Tetrahydrodipicolinate + L-Glutamate + H2O (R07613, EC 2.6.1.83). Catalysed by LL-diaminopimelate aminotransferase: bcf_14170.
Step 6: LL-2,6-Diaminoheptanedioate <=> meso-2,6-Diaminoheptanedioate (R02735, EC 5.1.1.7). Catalysed by diaminopimelate epimerase: bcf_24740.
Step 7: meso-2,6-Diaminoheptanedioate <=> L-Lysine. meso-2,6-Diaminoheptanedioate <=> L-Lysine + CO2 (R00451, EC 4.1.1.20). Catalysed by diaminopimelate decarboxylase: bcf_07185.

Reaction sequence 7
Step 1: L-Glutamyl-tRNA(Glu) <=> (S)-4-Amino-5-oxopentanoate. L-Glutamyl-tRNA(Glu) + NADPH + H+ <=> (S)-4-Amino-5-oxopentanoate + tRNA(Glu) + NADP+ (R04109, EC 1.2.1.70). Catalysed by glutamyl-tRNA reductase: bcf_22340.
Step 2: (S)-4-Amino-5-oxopentanoate <=> 5-Aminolevulinate. 5-Aminolevulinate <=> (S)-4-Amino-5-oxopentanoate (R02272, EC 5.4.3.8). Catalysed by glutamate-1-semialdehyde 2,1-aminomutase: bcf_02600, bcf_22315.
Step 3: 5-Aminolevulinate <=> Porphobilinogen. 2 5-Aminolevulinate <=> Porphobilinogen + 2 H2O (R00036, EC 4.2.1.24). Catalysed by porphobilinogen synthase: bcf_22320.
Step 4: Porphobilinogen <=> Hydroxymethylbilane. 4 Porphobilinogen + H2O <=> Hydroxymethylbilane + 4 Ammonia (R00084, EC 2.5.1.61). Catalysed by hydroxymethylbilane synthase: bcf_22330.
Step 5: Hydroxymethylbilane <=> Uroporphyrinogen III. Hydroxymethylbilane <=> Uroporphyrinogen III + H2O (R03165, EC 4.2.1.75). Catalysed by uroporphyrinogen-III synthase: bcf_22325; uroporphyrinogen III methyltransferase / synthase: bcf_10580.
Step 6: Uroporphyrinogen III <=> Precorrin 2. 2 S-Adenosyl-L-methionine + Uroporphyrinogen III <=> 2 S-Adenosyl-L-homocysteine + Precorrin 2 (R03194, EC 2.1.1.107). Catalysed by uroporphyrin-III C-methyltransferase: bcf_07220; uroporphyrinogen III methyltransferase / synthase: bcf_10580.
Step 7: Precorrin 2 <=> Sirohydrochlorin. Precorrin 2 + NAD+ <=> Sirohydrochlorin + NADH + H+ (R03947, EC 1.3.1.76). Catalysed by precorrin-2 dehydrogenase: bcf_07230, bcf_10570.
Step 8: Sirohydrochlorin <=> Siroheme. Siroheme + 2 H+ <=> Fe2+ + Sirohydrochlorin (R02864, EC 4.99.1.4). Catalysed by sirohydrochlorin ferrochelatase: bcf_07225, bcf_10575.

Reaction sequence 8
Step 1: Phosphoenolpyruvate + D-Erythrose 4-phosphate <=> 2-Dehydro-3-deoxy-D-arabino-heptonate 7-phosphate. Phosphoenolpyruvate + D-Erythrose 4-phosphate + H2O <=> 2-Dehydro-3-deoxy-D-arabino-heptonate 7-phosphate + Orthophosphate (R01826, EC 2.5.1.54). Catalysed by 3-deoxy-7-phosphoheptulonate synthase / chorismate mutase: bcf_14430.
Step 2: 2-Dehydro-3-deoxy-D-arabino-heptonate 7-phosphate <=> 3-Dehydroquinate. 2-Dehydro-3-deoxy-D-arabino-heptonate 7-phosphate <=> 3-Dehydroquinate + Orthophosphate (R03083, EC 4.2.3.4). Catalysed by 3-dehydroquinate synthase: bcf_07680.
Step 3: 3-Dehydroquinate <=> 3-Dehydroshikimate. 3-Dehydroquinate <=> 3-Dehydroshikimate + H2O (R03084, EC 4.2.1.10). Catalysed by 3-dehydroquinate dehydratase II: bcf_20870.
Step 4: 3-Dehydroshikimate <=> Shikimate. Shikimate + NADP+ <=> 3-Dehydroshikimate + NADPH + H+ (R02413, EC 1.1.1.25). Catalysed by shikimate dehydrogenase: bcf_21555.
Step 5: Shikimate <=> Shikimate 3-phosphate. ATP + Shikimate <=> ADP + Shikimate 3-phosphate (R02412, EC 2.7.1.71). Catalysed by shikimate kinase: bcf_21060.
Step 6: Shikimate 3-phosphate <=> 5-O-(1-Carboxyvinyl)-3-phosphoshikimate. Phosphoenolpyruvate + Shikimate 3-phosphate <=> Orthophosphate + 5-O-(1-Carboxyvinyl)-3-phosphoshikimate (R03460, EC 2.5.1.19). Catalysed by 3-phosphoshikimate 1-carboxyvinyltransferase: bcf_14410.
Step 7: 5-O-(1-Carboxyvinyl)-3-phosphoshikimate <=> Chorismate. 5-O-(1-Carboxyvinyl)-3-phosphoshikimate <=> Chorismate + Orthophosphate (R01714, EC 4.2.3.5). Catalysed by chorismate synthase: bcf_07675, bcf_14425.

Reaction sequence 9
Step 1: Chorismate <=> Anthranilate. Chorismate + Ammonia <=> Anthranilate + Pyruvate + H2O (R00985, EC 4.1.3.27). Catalysed by anthranilate synthase component I: bcf_06205; anthranilate synthase component II: bcf_06210. Alternatively: Chorismate + L-Glutamine <=> Anthranilate + Pyruvate + L-Glutamate (R00986, EC 4.1.3.27). Catalysed by anthranilate synthase component I: bcf_06205; anthranilate synthase component II: bcf_06210.
Step 2: Anthranilate <=> N-(5-Phospho-D-ribosyl)anthranilate. N-(5-Phospho-D-ribosyl)anthranilate + Diphosphate <=> Anthranilate + 5-Phospho-alpha-D-ribose 1-diphosphate (R01073, EC 2.4.2.18). Catalysed by anthranilate phosphoribosyltransferase: bcf_06215.
Step 3: N-(5-Phospho-D-ribosyl)anthranilate <=> 1-(2-Carboxyphenylamino)-1-deoxy-D-ribulose 5-phosphate (R03509, EC 5.3.1.24). Catalysed by phosphoribosylanthranilate isomerase: bcf_06225.
Step 4: 1-(2-Carboxyphenylamino)-1-deoxy-D-ribulose 5-phosphate <=> Indoleglycerol phosphate. 1-(2-Carboxyphenylamino)-1-deoxy-D-ribulose 5-phosphate <=> Indoleglycerol phosphate + CO2 + H2O (R03508, EC 4.1.1.48). Catalysed by indole-3-glycerol phosphate synthase: bcf_06220.
Step 5: Indoleglycerol phosphate <=> L-Tryptophan. L-Serine + Indoleglycerol phosphate <=> L-Tryptophan + D-Glyceraldehyde 3-phosphate + H2O (R02722, EC 4.2.1.20). Catalysed by tryptophan synthase alpha chain: bcf_06235; tryptophan synthase beta chain: bcf_06230.

Reaction sequence 10
Step 1: Acetyl-CoA + Oxaloacetate <=> Citrate. Citrate + CoA <=> Acetyl-CoA + H2O + Oxaloacetate (R00351, EC 2.3.3.1, 2.3.3.5). Catalysed by citrate synthase: bcf_11695, bcf_23010.
Step 2: Citrate <=> cis-Aconitate. Citrate <=> cis-Aconitate + H2O (R01325, EC 4.2.1.3). Catalysed by aconitate hydratase: bcf_17940.
Step 3: cis-Aconitate <=> Isocitrate. Isocitrate <=> cis-Aconitate + H2O (R01900, EC 4.2.1.3). Catalysed by aconitate hydratase: bcf_17940.
Step 4: Isocitrate <=> Glyoxylate. Isocitrate <=> Succinate + Glyoxylate (R00479, EC 4.1.3.1). Catalysed by isocitrate/methylisocitrate lyase: bcf_05675.
Step 5: Acetyl-CoA + Glyoxylate <=> (S)-Malate. (S)-Malate + CoA <=> Acetyl-CoA + H2O + Glyoxylate (R00472, EC 2.3.3.9). Catalysed by malate synthase: bcf_05670.
Step 6: (S)-Malate <=> Oxaloacetate. (S)-Malate + NAD+ <=> Oxaloacetate + NADH + H+ (R00342, EC 1.1.1.37). Catalysed by malate dehydrogenase: bcf_23000.

Reaction sequence 11
Step 1: L-Aspartate <=> 4-Phospho-L-aspartate. Reaction R00480 (bcf_08880, bcf_18860), as in step 1 of reaction sequence 6.
Step 2: 4-Phospho-L-aspartate <=> L-Aspartate 4-semialdehyde. Reaction R02291 (bcf_12090, bcf_18865), as in step 2 of reaction sequence 6.
Step 3: L-Aspartate 4-semialdehyde <=> L-Homoserine. L-Homoserine + NAD+ <=> L-Aspartate 4-semialdehyde + NADH + H+ (R01773, EC 1.1.1.3). Catalysed by homoserine dehydrogenase: bcf_09685, bcf_13090, bcf_27140. Alternatively: L-Homoserine + NADP+ <=> L-Aspartate 4-semialdehyde + NADPH + H+ (R01775, EC 1.1.1.3). Catalysed by homoserine dehydrogenase: bcf_09685, bcf_13090, bcf_27140.
Step 4: L-Homoserine <=> O-Phospho-L-homoserine. ATP + L-Homoserine <=> ADP + O-Phospho-L-homoserine (R01771, EC 2.7.1.39). Catalysed by homoserine kinase: bcf_09695.
Step 5: O-Phospho-L-homoserine <=> L-Threonine. O-Phospho-L-homoserine + H2O <=> L-Threonine + Orthophosphate (R01466, EC 4.2.3.1). Catalysed by threonine synthase: bcf_09690.

Reaction sequence 12
Step 1: 3-Dehydroshikimate <=> 3,4-Dihydroxybenzoate. 3-Dehydroshikimate <=> 3,4-Dihydroxybenzoate + H2O (R01627, EC 4.2.1.118). Catalysed by 3-dehydroshikimate dehydratase: bcf_09775.
Step 2: 3,4-Dihydroxybenzoate => (3,4-Dihydroxybenzoyl)adenylate. ATP + 3,4-Dihydroxybenzoate <=> Diphosphate + (3,4-Dihydroxybenzoyl)adenylate (R12576, EC 6.2.1.62). Catalysed by 3,4-dihydroxybenzoate---[aryl-carrier protein] ligase: bcf_09760.
Step 3: (3,4-Dihydroxybenzoyl)adenylate => 3,4-Dihydroxybenzoyl-[aryl-carrier protein]. (3,4-Dihydroxybenzoyl)adenylate + Aryl-carrier protein <=> AMP + 3,4-Dihydroxybenzoyl-[aryl-carrier protein] (R12577, EC 6.2.1.62). Catalysed by 3,4-dihydroxybenzoate---[aryl-carrier protein] ligase: bcf_09760.
Step 4: New starting compound: Spermidine + Citrate => N-Citryl-spermidine. Spermidine + Citrate + ATP <=> N-Citryl-spermidine + AMP + Diphosphate (R12596, EC 6.3.2.-). Catalysed by spermidine-citrate ligase: bcf_09750.
Step 5: N-Citryl-spermidine => N8,N'8-Citryl-bis(spermidine). N-Citryl-spermidine + Spermidine + ATP <=> N8,N'8-Citryl-bis(spermidine) + AMP + Diphosphate (R12598, EC 6.3.2.-). Catalysed by 3,4-dihydroxybenzoyl-citryl-spermidine/N-citryl-spermidine--spermidine ligase: bcf_09755.
Step 6: N8,N'8-Citryl-bis(spermidine) => N1-(3,4-Dihydroxybenzoyl)-N8,N'8-citryl-bis(spermidine). N8,N'8-Citryl-bis(spermidine) + 3,4-Dihydroxybenzoyl-[aryl-carrier protein] <=> N1-(3,4-Dihydroxybenzoyl)-N8,N'8-citryl-bis(spermidine) + Aryl-carrier protein (R12600). Catalysed by petrobactin synthase: bcf_09770.
Step 7: From the product of step 4: N-Citryl-spermidine + 3,4-Dihydroxybenzoyl-[aryl-carrier protein] => N1-(3,4-Dihydroxybenzoyl)-N8-citryl spermidine. N-Citryl-spermidine + 3,4-Dihydroxybenzoyl-[aryl-carrier protein] <=> N1-(3,4-Dihydroxybenzoyl)-N8-citryl spermidine + Aryl-carrier protein (R12597). Catalysed by petrobactin synthase: bcf_09770.
Step 8: N1-(3,4-Dihydroxybenzoyl)-N8-citryl spermidine => N1-(3,4-Dihydroxybenzoyl)-N8,N'8-citryl-bis(spermidine). N1-(3,4-Dihydroxybenzoyl)-N8-citryl spermidine + Spermidine + ATP <=> N1-(3,4-Dihydroxybenzoyl)-N8,N'8-citryl-bis(spermidine) + AMP + Diphosphate (R12599, EC 6.3.2.-). Catalysed by 3,4-dihydroxybenzoyl-citryl-spermidine/N-citryl-spermidine--spermidine ligase: bcf_09755.
Step 9: N1-(3,4-Dihydroxybenzoyl)-N8,N'8-citryl-bis(spermidine) => Petrobactin. N1-(3,4-Dihydroxybenzoyl)-N8,N'8-citryl-bis(spermidine) + 3,4-Dihydroxybenzoyl-[aryl-carrier protein] <=> Petrobactin + Aryl-carrier protein (R12601). Catalysed by petrobactin synthase: bcf_09770.

Reaction sequence 13
Step 1: L-Valine <=> 3-Methyl-2-oxobutanoic acid. Reaction R01214 (bcf_07070, bcf_09055), as in step 5 of reaction sequence 1.
Step 2: 3-Methyl-2-oxobutanoic acid <=> 2-Dehydropantoate. 5,10-Methylenetetrahydrofolate + 3-Methyl-2-oxobutanoic acid + H2O <=> Tetrahydrofolate + 2-Dehydropantoate (R01226, EC 2.1.2.11). Catalysed by 3-methyl-2-oxobutanoate hydroxymethyltransferase: bcf_07790.
Step 3: 2-Dehydropantoate <=> (R)-Pantoate. (R)-Pantoate + NADP+ <=> 2-Dehydropantoate + NADPH + H+ (R02472, EC 1.1.1.169). Catalysed by 2-dehydropantoate 2-reductase: bcf_09240, bcf_19475.
Step 4: New starting compound: L-Aspartate <=> beta-Alanine. L-Aspartate <=> beta-Alanine + CO2 (R00489, EC 4.1.1.11). Catalysed by aspartate 1-decarboxylase: bcf_07800.
Step 5: (R)-Pantoate + beta-Alanine <=> Pantothenate. ATP + (R)-Pantoate + beta-Alanine <=> AMP + Diphosphate + Pantothenate (R02473, EC 6.3.2.1). Catalysed by pantoate--beta-alanine ligase: bcf_07795.

Reaction sequence 14
Step 1: 3-Methyl-2-oxobutanoic acid + Acetyl-CoA <=> alpha-Isopropylmalate. alpha-Isopropylmalate + CoA <=> Acetyl-CoA + 3-Methyl-2-oxobutanoic acid + H2O (R01213, EC 2.3.3.13). Catalysed by 2-isopropylmalate synthase: bcf_07090.
Step 2: alpha-Isopropylmalate <=> (2R,3S)-3-Isopropylmalate. alpha-Isopropylmalate <=> 2-Isopropylmaleate + H2O (R03968, EC 4.2.1.33). Catalysed by 3-isopropylmalate/(R)-2-methylmalate dehydratase large subunit: bcf_07100; 3-isopropylmalate/(R)-2-methylmalate dehydratase small subunit: bcf_07105. Then: (2R,3S)-3-Isopropylmalate <=> 2-Isopropylmaleate + H2O (R04001, EC 4.2.1.33). Catalysed by 3-isopropylmalate/(R)-2-methylmalate dehydratase large subunit: bcf_07100; 3-isopropylmalate/(R)-2-methylmalate dehydratase small subunit: bcf_07105.

Name of this pathway: Biosynthesis of secondary metabolites - Bacillus cereus F837/76
KEGG pathway bcf01110
Class: Pathway map
